adenine and adenosine salvage II in an organism or community that the file does not name
Subsystem of GCA_000018045.1 (dienerlab/2026_strain_course), a genome-scale metabolic model of an organism or community that the file does not name. It holds 6 reactions and 6 genes.

reaction | equation | compartment | EC | gene rule | PMID
Adenosine ribohydrolase | H2O + Adenosine -> Adenine + D-Ribose | cytosol | 3.2.2.1 | CP000822_1_2071 or CP000822_1_2206 or CP000822_1_2794 | -
AMP:diphosphate phospho-D-ribosyltransferase | Adenine + PRPP -> PPi + H+ + AMP | cytosol | 2.4.2.7 | CP000822_1_2222 or CP000822_1_2463 or CP000822_1_2698 | -
Adenosine ribohydrolase | H2O + Adenosine <-> Adenine + beta-D-Ribofuranose | cytosol | 3.2.2.1 | CP000822_1_2071 or CP000822_1_2206 or CP000822_1_2794 | -
GMP:diphosphate 5-phospho-alpha-D-ribosyltransferase | PRPP + Guanine -> PPi + H+ + GMP | cytosol | 2.4.2.7 | CP000822_1_2222 or CP000822_1_2463 or CP000822_1_2698 | -
1-(5'-Phosphoribosyl)-5-amino-4-imidazolecarboxamide:pyrophosphate phosphoribosyltransferase | PRPP + 5-Amino-4-imidazolecarboxyamide -> PPi + H+ + AICAR | cytosol | 2.4.2.7 | CP000822_1_2222 | -
adenine phosphoribosyltransferase | PPi + H+ + AICAR <-> PRPP + C04051 | cytosol | 2.4.2.7 | CP000822_1_2222 | -

Genes: CP000822_1_2222, CP000822_1_2463, CP000822_1_2698, CP000822_1_2071, CP000822_1_2206, CP000822_1_2794